Citric Acid Cycle in Homo sapiens
Subsystem of Homo sapiens (SystemsBioinformatics/ecmtool), a genome-scale metabolic model of Homo sapiens. It holds 3 reactions and 3 genes.

1. Fumarase, EC 4.2.1.2
   Fumarate + H2O <=> L-Malate  (cytosol)
   Genes: FH [Fh_AT1]

2. Malate dehydrogenase, EC 1.1.1.299, 1.1.1.37
   L-Malate + NAD+ <=> H+ + NADH + Oxaloacetate  (cytosol)
   Genes: MDH1 [Mdh1_AT1]

3. Isocitrate dehydrogenase (NADP), EC 1.1.1.42
   Isocitrate + NADP+ => 2-Oxoglutarate + CO2 + NADPH  (cytosol)
   Genes: IDH1 [Idh1_AT1]

Genes: FH, IDH1, MDH1